2872_or_mb1_mdr_rdr_dp_mb2_lib_bz_fix (JorgeAEP/JorgeEspejel_MasterThesis): Amino acids and related molecules
Organism: an organism or community that the file does not name
4 reactions and 2 genes.
The model file names no subsystems; reactions are grouped by the subsystem or pathway that their identifiers have in BiGG, VMH, KEGG or MetaCyc, so a group may be only a fragment of its pathway.

- (R)-2,3-Dihydroxy-3-methylpentanoate → R 2 Oxo 3 methylpentanoate + H2O in the cytosol. Dihydroxy acid dehydratase  2 3 dihydroxy 3 methylpentanoate, no gene assigned. MetaNetX MNXR97360.
- H2O + L-Isoleucine + NAD+ ⇌ R 2 Oxo 3 methylpentanoate + H+ + NADH + Ammonium in the cytosol. Isoleucine dehydrogenase (EC 1.4.1.20, 1.4.1.9), encoded by JOKHFD_01284. MetaNetX MNXR100816.
- Reduced glutathione + H2O ⇌ Cys Gly + L-Glutamate in the extracellular space. Gamma glutamyltransferase (EC 3.4.19.13), encoded by JOKHFD_02557. Rhea 28807, 28808; KEGG R00494; MetaNetX MNXR100136.
- L-Glutamate + 3-(Imidazol-4-yl)-2-oxopropyl phosphate ⇌ 2-Oxoglutarate + L-Histidinol phosphate in the cytosol. Histidinol phosphate transaminase (EC 2.6.1.9), no gene assigned. Rhea 23744, 23745; KEGG R03243; MetaNetX MNXR95852.